Pathway: Biosynthesis of amino acids - Desulfovibrio falkowii
KEGG pathway dfk01230
Organism: Desulfovibrio falkowii (Prokaryotes > Bacteria > Thermodesulfobacteriota > Desulfovibrio)
Genes are placed on KEGG's reference pathway by orthology. The organism may not use every step.
Only part of this genome's gene assignments is listed here.
Class: Pathway map

[Lysine biosynthesis, DAP aminotransferase pathway, aspartate => lysine (module M00527, complete in this genome)]
1. L-Aspartate => 4-Phospho-L-aspartate. Reaction R00480.
2. 4-Phospho-L-aspartate => L-Aspartate 4-semialdehyde. Reaction R02291.
3. L-Aspartate 4-semialdehyde => (2S,4S)-4-Hydroxy-2,3,4,5-tetrahydrodipicolinate. L-Aspartate 4-semialdehyde + Pyruvate <=> (2S,4S)-4-Hydroxy-2,3,4,5-tetrahydrodipicolinate + H2O (R10147, EC 4.3.3.7). Catalysed by 4-hydroxy-tetrahydrodipicolinate synthase: ACF3NB_01770.
4. (2S,4S)-4-Hydroxy-2,3,4,5-tetrahydrodipicolinate => 2,3,4,5-Tetrahydrodipicolinate. 2,3,4,5-Tetrahydrodipicolinate + NAD+ + H2O <=> (2S,4S)-4-Hydroxy-2,3,4,5-tetrahydrodipicolinate + NADH + H+ (R04198, EC 1.17.1.8). Catalysed by 4-hydroxy-tetrahydrodipicolinate reductase: dapB (ACF3NB_03285). Alternatively: 2,3,4,5-Tetrahydrodipicolinate + NADP+ + H2O <=> (2S,4S)-4-Hydroxy-2,3,4,5-tetrahydrodipicolinate + NADPH + H+ (R04199, EC 1.17.1.8). Catalysed by 4-hydroxy-tetrahydrodipicolinate reductase: dapB.
5. 2,3,4,5-Tetrahydrodipicolinate => LL-2,6-Diaminoheptanedioate. Reaction R07613.
6. LL-2,6-Diaminoheptanedioate <=> meso-2,6-Diaminoheptanedioate (R02735, EC 5.1.1.7). Catalysed by diaminopimelate epimerase: dapF (ACF3NB_05045).
7. meso-2,6-Diaminoheptanedioate => L-Lysine. Reaction R00451.

[Cysteine biosynthesis, serine => cysteine (module M00021, complete in this genome)]
1. L-Serine => O-Acetyl-L-serine. L-Serine + Acetyl-CoA <=> O-Acetyl-L-serine + CoA (R00586, EC 2.3.1.30). Catalysed by serine O-acetyltransferase: epsC (ACF3NB_10105).
2. O-Acetyl-L-serine + Hydrogen sulfide => L-Cysteine. O-Acetyl-L-serine + Hydrogen sulfide <=> L-Cysteine + Acetate (R00897, EC 2.5.1.47). Catalysed by cysteine synthase: cysK (ACF3NB_10490).

[Citrate cycle, first carbon oxidation, oxaloacetate => 2-oxoglutarate (module M00010, partly present)]
1. Oxaloacetate + Acetyl-CoA => Citrate. Citrate + CoA <=> Acetyl-CoA + H2O + Oxaloacetate (R00351, EC 2.3.3.3). Catalysed by citrate (Re)-synthase: ACF3NB_10720.
2. Citrate => Isocitrate. Reaction R01325 then R01900 or R01324.
3. Isocitrate => 2-Oxoglutarate. Isocitrate + NADP+ <=> Oxalosuccinate + NADPH + H+ (R01899, EC 1.1.1.42). Catalysed by isocitrate dehydrogenase: icd (ACF3NB_10725). Then: Oxalosuccinate <=> 2-Oxoglutarate + CO2 (R00268, EC 1.1.1.42). Catalysed by isocitrate dehydrogenase: icd. Alternatively: Isocitrate + NADP+ <=> 2-Oxoglutarate + CO2 + NADPH + H+ (R00267, EC 1.1.1.42). Catalysed by isocitrate dehydrogenase: icd.

[Further reactions]
* Pyruvate => (S)-2-Acetolactate. (S)-2-Acetolactate + CO2 <=> 2 Pyruvate (R00226, EC 2.2.1.6). Catalysed by acetolactate synthase I/III small subunit: ilvN (ACF3NB_00385).
* 2-Oxobutanoate => (S)-2-Aceto-2-hydroxybutanoate. Pyruvate + 2-Oxobutanoate <=> (S)-2-Aceto-2-hydroxybutanoate + CO2 (R08648, EC 2.2.1.6). Catalysed by acetolactate synthase I/III small subunit: ilvN.
* N-Acetyl-L-glutamate => N-Acetyl-L-glutamate 5-phosphate. ATP + N-Acetyl-L-glutamate <=> ADP + N-Acetyl-L-glutamate 5-phosphate (R02649, EC 2.7.2.8). Catalysed by acetylglutamate kinase: argB (ACF3NB_10290).
* N-Acetyl-L-glutamate 5-phosphate => N-Acetyl-L-glutamate 5-semialdehyde. N-Acetyl-L-glutamate 5-semialdehyde + Orthophosphate + NADP+ <=> N-Acetyl-L-glutamate 5-phosphate + NADPH + H+ (R03443, EC 1.2.1.38). Catalysed by N-acetyl-gamma-glutamyl-phosphate reductase: argC (ACF3NB_07055).
* N-(L-Arginino)succinate => L-Arginine + Fumarate. N-(L-Arginino)succinate <=> Fumarate + L-Arginine (R01086, EC 4.3.2.1). Catalysed by argininosuccinate lyase: argH (ACF3NB_05325).
* L-2-Amino-6-oxoheptanedioate => meso-2,6-Diaminoheptanedioate. meso-2,6-Diaminoheptanedioate + NADP+ + H2O <=> L-2-Amino-6-oxoheptanedioate + Ammonia + NADPH + H+ (R02755, EC 1.4.1.16). Catalysed by diaminopimelate dehydrogenase: ACF3NB_05190.
* 3-Dehydroquinate => 3-Dehydroshikimate. 3-Dehydroquinate <=> 3-Dehydroshikimate + H2O (R03084, EC 4.2.1.10). Catalysed by 3-dehydroquinate dehydratase II: aroQ (ACF3NB_12560).
* Glycerone phosphate <=> D-Glyceraldehyde 3-phosphate. D-Glyceraldehyde 3-phosphate <=> Glycerone phosphate (R01015, EC 5.3.1.1). Catalysed by triosephosphate isomerase (TIM): tpiA (ACF3NB_04905).
* D-Glyceraldehyde 3-phosphate <=> 3-Phospho-D-glyceroyl phosphate. D-Glyceraldehyde 3-phosphate + Orthophosphate + NAD+ <=> 3-Phospho-D-glyceroyl phosphate + NADH + H+ (R01061, EC 1.2.1.12). Catalysed by glyceraldehyde 3-phosphate dehydrogenase (phosphorylating): gap (ACF3NB_10450), gap (ACF3NB_10570).
* Phosphoenolpyruvate => Pyruvate. ATP + Pyruvate <=> ADP + Phosphoenolpyruvate (R00200, EC 2.7.1.40). Catalysed by pyruvate kinase: pyk (ACF3NB_05275).
* L-Threonine => 2-Oxobutanoate. L-Threonine <=> 2-Oxobutanoate + Ammonia (R00996, EC 4.3.1.19). Catalysed by threonine dehydratase: ilvA (ACF3NB_01345).
* L-Methionine => S-Adenosyl-L-methionine. Orthophosphate + Diphosphate + S-Adenosyl-L-methionine <=> ATP + L-Methionine + H2O (R00177, EC 2.5.1.6). Catalysed by S-adenosylmethionine synthetase: metK (ACF3NB_11690).
* L-Glutamate => L-Glutamyl 5-phosphate. ATP + L-Glutamate <=> ADP + L-Glutamyl 5-phosphate (R00239, EC 2.7.2.11). Catalysed by glutamate 5-kinase: proB (ACF3NB_11890).
* D-erythro-3-Methylmalate => 2-Oxobutanoate. 2-Oxobutanoate + CO2 + NADH + H+ <=> D-erythro-3-Methylmalate + NAD+ (R00994, EC 1.1.1.85). Catalysed by 3-isopropylmalate dehydrogenase: leuB (ACF3NB_08550).
* Chorismate <=> Prephenate (R01715, EC 5.4.99.5). Catalysed by chorismate mutase / prephenate dehydratase: pheA (ACF3NB_09525).
* Prephenate => Phenylpyruvate. Prephenate <=> Phenylpyruvate + H2O + CO2 (R01373, EC 4.2.1.51). Catalysed by chorismate mutase / prephenate dehydratase: pheA.
* Phenylpyruvate => L-Phenylalanine. L-Phenylalanine + 2-Oxoglutarate <=> Phenylpyruvate + L-Glutamate (R00694, EC 2.6.1.9). Catalysed by histidinol-phosphate aminotransferase: hisC (ACF3NB_07255).
* 3-(4-Hydroxyphenyl)pyruvate => L-Tyrosine. L-Tyrosine + 2-Oxoglutarate <=> 3-(4-Hydroxyphenyl)pyruvate + L-Glutamate (R00734, EC 2.6.1.9). Catalysed by histidinol-phosphate aminotransferase: hisC.
* L-Arogenate => L-Phenylalanine. L-Arogenate <=> L-Phenylalanine + H2O + CO2 (R00691, EC 4.2.1.51). Catalysed by chorismate mutase / prephenate dehydratase: pheA.
* 3-(Imidazol-4-yl)-2-oxopropyl phosphate => L-Histidinol phosphate. L-Histidinol phosphate + 2-Oxoglutarate <=> 3-(Imidazol-4-yl)-2-oxopropyl phosphate + L-Glutamate (R03243, EC 2.6.1.9). Catalysed by histidinol-phosphate aminotransferase: hisC.
* (2R,3S)-3-Isopropylmalate => 4-Methyl-2-oxopentanoate. (2R,3S)-3-Isopropylmalate + NAD+ <=> 4-Methyl-2-oxopentanoate + CO2 + NADH + H+ (R10052, EC 1.1.1.85). Catalysed by 3-isopropylmalate dehydrogenase: leuB.
* L-Aspartate => L-Asparagine. ATP + L-Aspartate + L-Glutamine + H2O <=> AMP + Diphosphate + L-Asparagine + L-Glutamate (R00578, EC 6.3.5.4). Catalysed by asparagine synthase (glutamine-hydrolysing): asnB (ACF3NB_12765).
* L-Serine => Pyruvate. L-Serine <=> Pyruvate + Ammonia (R00220, EC 4.3.1.19). Catalysed by threonine dehydratase: ilvA.
* O-Phospho-L-serine => L-Cysteine. O-Phospho-L-serine + Hydrogen sulfide <=> L-Cysteine + Orthophosphate (R07274, EC 2.5.1.47). Catalysed by cysteine synthase: cysK.
* L-Histidinol => L-Histidine. L-Histidinol + 2 NAD+ + H2O <=> L-Histidine + 2 NADH + 2 H+ (R01158, EC 1.1.1.23). Catalysed by histidinol dehydrogenase: hisD (ACF3NB_05540).

[Modules complete in this genome]
* Lysine biosynthesis, DAP aminotransferase pathway, aspartate => lysine (M00527)
* Cysteine biosynthesis, serine => cysteine (M00021)
* Isoleucine biosynthesis, threonine => 2-oxobutanoate => isoleucine (M00570)
